Peroxisome - Sphingomonas sp. J315
KEGG pathway spjn04146
Organism: Sphingomonas sp. J315 (Prokaryotes > Bacteria > Alphaproteobacteria > Sphingomonas)
Derived from the reference map by orthology, which does not show that the pathway is active here.
Only part of this genome's gene assignments is listed here.
Class: Cellular Processes > Transport and catabolism

## Genes
* LRS08_18385: NADP-dependent isocitrate dehydrogenase [K00031; EC 1.1.1.42]
